Mergem of Model Exported from COBRA Toolbox translated to bigg (mergem v1.1.0) (felipeg210303/GEMcompare): Intracellular demand
Organism: an organism or community that the file does not name
4 reactions and 2 genes.
The model file names no subsystems; reactions are grouped by the subsystem or pathway that their identifiers have in BiGG, VMH, KEGG or MetaCyc, so a group may be only a fragment of its pathway.

- Pyridoxal 5-phosphate [cytoplasm] → Pyridoxal 5-phosphate [extracellular space]. Pyridoxal 5-phosphate transport, encoded by GAP.
- 4-Hydroxy-benzyl alcohol → in the extracellular space. 4-Hydroxy-benzyl alcohol exchange, encoded by EX.
- Isocitrate → in the extracellular space. Isocitrate exchange, encoded by EX.
- Nitric oxide → in the extracellular space. Nitric oxide exchange, encoded by EX.

Genes: GAP, EX